Organism: Buchnera aphidicola str. Sg (Schizaphis graminum)
Category: Metabolite Pathway / Metabolic
Propagated by homology from SMP0001904

Summary:
The pathway starts with trans-cinnamate interacting with a hydrogen ion, an oxygen molecule, and a NADH through a cinnamate dioxygenase resulting in a NAD and a cis-3-(3-Carboxyethenyl)-3,5-cyclohexadiene-1,2-diol which then interact together through a 2,3-dihydroxy-2,3-dihydrophenylpropionate dehydrogenase resulting in the release of a hydrogen ion, an NADH molecule and a 2,3 dihydroxy-trans-cinnamate. The second way by which the 2,3 dihydroxy-trans-cinnamate is acquired is through a 3-hydroxy-trans-cinnamate interacting with a hydrogen ion, a NADH and an oxygen molecule through a 3-(3-hydroxyphenyl)propionate 2-hydroxylase resulting in the release of a NAD molecule, a water molecule and a 2,3-dihydroxy-trans-cinnamate. The compound 2,3 dihydroxy-trans-cinnamate then interacts with an oxygen molecule through a 2,3-dihydroxyphenylpropionate 1,2-dioxygenase resulting in a hydrogen ion and a 2-hydroxy-6-oxonona-2,4,7-triene-1,9-dioate. The latter compound then interacts with a water molecule through a 2-hydroxy-6-oxononatrienedioate hydrolase resulting in a release of a hydrogen ion, a fumarate molecule and (2Z)-2-hydroxypenta-2,4-dienoate. The latter compound reacts spontaneously to isomerize into a 2-oxopent-4-enoate. This compound is then hydrated through a 2-oxopent-4-enoate hydratase resulting in a 4-hydroxy-2-oxopentanoate. This compound then interacts with a 4-hydroxy-2-ketovalerate aldolase resulting in the release of a pyruvate, and an acetaldehyde. The acetaldehyde then interacts with a coenzyme A and a NAD molecule through a acetaldehyde dehydrogenase resulting in a hydrogen ion, a NADH and an acetyl-coa which can be incorporated into the TCA cycle

Pathway: 2-Oxopent-4-enoate Metabolism (SMP0461672)